BL7 (wtscott31/megasphaera-mjr8396c-gem): methylglyoxal degradation III
Organism: an organism or community that the file does not name
27 reactions and 2 genes.

1. Glycerol:NAD+ oxidoreductase, EC 1.1.1.21
   NAD + Glycerol <-> H+ + NADH + D-Glyceraldehyde  (cytosol)
   Genes: APHX01000015_1_26 or APHX01000057_1_6
   KEGG R01036; MetaNetX MNXR95709

2. Glycerol:NADP+ oxidoreductase, EC 1.1.1.21
   NADP + Glycerol <-> H+ + NADPH + D-Glyceraldehyde  (cytosol)
   Genes: APHX01000015_1_26 or APHX01000057_1_6
   KEGG R01041; MetaNetX MNXR95711

3. Xylitol:NADP+ oxidoreductase, EC 1.1.1.21
   NADP + Xylitol <-> H+ + NADPH + Xylose  (cytosol)
   Genes: APHX01000015_1_26 or APHX01000057_1_6
   KEGG R01431; MetaNetX MNXR105261

4. L-Arabitol:NAD+ 1-oxidoreductase, EC 1.1.1.21
   NAD + L-Lyxitol <-> H+ + NADH + L-Arabinose  (cytosol)
   Genes: APHX01000015_1_26 or APHX01000057_1_6
   KEGG R01758; MetaNetX MNXR107157

5. L-Arabitol:NADP+ 1-oxidoreductase, EC 1.1.1.21
   NADP + L-Lyxitol <-> H+ + NADPH + L-Arabinose  (cytosol)
   Genes: APHX01000015_1_26 or APHX01000057_1_6
   KEGG R01759; MetaNetX MNXR107158

6. D-Glucitol:NADP+ 1-oxidoreductase, EC 1.1.1.21
   NADP + Sorbitol <-> H+ + D-Glucose + NADPH  (cytosol)
   Genes: APHX01000015_1_26 or APHX01000057_1_6

7. Propane-1,2-diol:NAD+ 1-oxidoreductase, EC 1.1.1.21
   NADP + 1,2-Propanediol <-> H+ + NADPH + Lactaldehyde  (cytosol)
   Genes: APHX01000015_1_26 or APHX01000057_1_6
   KEGG R02259, R02577; MetaNetX MNXR107414

8. Lactaldehyde:NAD+ 1-oxidoreductase, EC 1.1.1.21
   NAD + Lactaldehyde <-> H+ + 2-Oxopropanal + NADH  (cytosol)
   Genes: APHX01000015_1_26 or APHX01000057_1_6
   KEGG R02531, R10715; MetaNetX MNXR95715

9. (R)-Lactaldehyde:NAD+ oxidoreductase, EC 1.1.1.21
   NAD + D-Lactaldehyde <-> H+ + 2-Oxopropanal + NADH  (cytosol)
   Genes: APHX01000015_1_26 or APHX01000057_1_6
   KEGG R02527; MetaNetX MNXR101008

10. aldose reductase (methylglyoxal), EC 1.1.1.21
   H+ + NADPH + 2-Oxopropanal <-> NADP + Acetol  (cytosol)
   Genes: APHX01000015_1_26 or APHX01000057_1_6
   KEGG R02528; MetaNetX MNXR95788

11. Lactaldehyde:NAD+ 1-oxidoreductase, EC 1.1.1.21
   NAD + L-Lactaldehyde <-> H+ + 2-Oxopropanal + NADH  (cytosol)
   Genes: APHX01000015_1_26 or APHX01000057_1_6

12. Alditol:NAD+ 1-oxidoreductase, EC 1.1.1.21
   NAD + Alditol <-> H+ + NADH + Aldose  (cytosol)
   Genes: APHX01000015_1_26 or APHX01000057_1_6
   KEGG R02819; MetaNetX MNXR107749

13. Alditol:NADP+ 1-oxidoreductase, EC 1.1.1.21
   NADP + Alditol <-> H+ + NADPH + Aldose  (cytosol)
   Genes: APHX01000015_1_26 or APHX01000057_1_6
   KEGG R02820; MetaNetX MNXR107750

14. galactitol:NAD+ 1-oxidoreductase, EC 1.1.1.21
   H+ + NADH + Galactose <-> NAD + Dulcose  (cytosol)
   Genes: APHX01000015_1_26 or APHX01000057_1_6
   KEGG R01093; MetaNetX MNXR106821

15. galactitol:NADP+ 1-oxidoreductase, EC 1.1.1.21
   H+ + NADPH + Galactose <-> NADP + Dulcose  (cytosol)
   Genes: APHX01000015_1_26 or APHX01000057_1_6
   KEGG R01095; MetaNetX MNXR100003

16. galactitol:NAD+ 1-oxidoreductase, EC 1.1.1.21
   H+ + NADH + beta D-Galactose <-> NAD + Dulcose  (cytosol)
   Genes: APHX01000015_1_26 or APHX01000057_1_6

17. galactitol:NAD+ 1-oxidoreductase, EC 1.1.1.21
   H+ + NADH + alpha-D-Galactose <-> NAD + Dulcose  (cytosol)
   Genes: APHX01000015_1_26 or APHX01000057_1_6

18. galactitol:NADP+ 1-oxidoreductase, EC 1.1.1.21
   H+ + NADPH + beta D-Galactose <-> NADP + Dulcose  (cytosol)
   Genes: APHX01000015_1_26 or APHX01000057_1_6

19. galactitol:NADP+ 1-oxidoreductase, EC 1.1.1.21
   H+ + NADPH + alpha-D-Galactose <-> NADP + Dulcose  (cytosol)
   Genes: APHX01000015_1_26 or APHX01000057_1_6

20. xylitol:NADP+ oxidoreductase, EC 1.1.1.21
   NADP + Xylitol <-> H+ + NADPH + alpha-D-Xylose  (cytosol)
   Genes: APHX01000015_1_26 or APHX01000057_1_6

21. xylitol:NADP+ oxidoreductase, EC 1.1.1.21
   NADP + Xylitol <-> H+ + NADPH + beta-D-Xylose  (cytosol)
   Genes: APHX01000015_1_26 or APHX01000057_1_6

22. L-Arabitol:NAD+ 1-oxidoreductase, EC 1.1.1.21
   NAD + L-Lyxitol <-> H+ + NADH + beta-L-Arabinose  (cytosol)
   Genes: APHX01000015_1_26 or APHX01000057_1_6

23. L-Arabitol:NADP+ 1-oxidoreductase, EC 1.1.1.21
   NADP + L-Lyxitol <-> H+ + NADPH + beta-L-Arabinose  (cytosol)
   Genes: APHX01000015_1_26 or APHX01000057_1_6

24. L-Arabitol:NAD+ 1-oxidoreductase, EC 1.1.1.21
   NAD + L-Lyxitol <-> H+ + NADH + alpha-L-Arabinose  (cytosol)
   Genes: APHX01000015_1_26 or APHX01000057_1_6

25. L-Arabitol:NADP+ 1-oxidoreductase, EC 1.1.1.21
   NADP + L-Lyxitol <-> H+ + NADPH + alpha-L-Arabinose  (cytosol)
   Genes: APHX01000015_1_26 or APHX01000057_1_6

26. Propane-1,2-diol:NAD+ 1-oxidoreductase, EC 1.1.1.21
   NADP + (2S)-propane-1,2-diol <-> H+ + NADPH + L-Lactaldehyde  (cytosol)
   Genes: APHX01000015_1_26 or APHX01000057_1_6

27. Propane-1,2-diol:NAD+ 1-oxidoreductase, EC 1.1.1.21
   NADP + (R)-1,2-Propanediol <-> H+ + NADPH + D-Lactaldehyde  (cytosol)
   Genes: APHX01000015_1_26 or APHX01000057_1_6